One subsystem of AGORA2 Clostridium sp 7 3 54FAA, a genome-scale metabolic model of Clostridium sp 7 3 54FAA, version 2.01: 105 reactions and 23 genes.

1. 3-oxoacyl-[acyl-carrier-protein] synthase (n-C10:0), EC 2.3.1.41
   H+ + Malonyl-[acyl-carrier protein] + Octanoyl-ACP (n-C8:0ACP) => 3-Oxodecanoyl-[acyl-carrier protein] + acyl carrier protein + CO2  (cytosol)
   Genes: HMPREF1020_RS14580 and (HMPREF1020_RS14555 or HMPREF1020_RS05440)

2. 3-oxoacyl-[acyl-carrier-protein] reductase (n-C10:0), EC 1.1.1.100
   3-Oxodecanoyl-[acyl-carrier protein] + H+ + NADPH <=> (R)-3-Hydroxydecanoyl-[acyl-carrier protein] + NADP+  (cytosol)
   Genes: HMPREF1020_RS21010 or HMPREF1020_RS01115 or HMPREF1020_RS04145 or HMPREF1020_RS11280 or HMPREF1020_RS16305 or HMPREF1020_RS05420 or HMPREF1020_RS00370 or HMPREF1020_RS10740 or HMPREF1020_RS14575 or HMPREF1020_RS16425

3. 10-methyl-undecanoyl-ACPmalonyl-[acyl-carrier-protein] C-acyltransferase (decarboxylating), EC 2.3.1.41
   10-methyl-undecanoyl-ACP + H+ + Malonyl-[acyl-carrier protein] => 12-methyl-3-oxo-tridecanoyl-ACP + acyl carrier protein + CO2  (cytosol)
   Genes: HMPREF1020_RS14580 and (HMPREF1020_RS14555 or HMPREF1020_RS05440)

4. 12-methyl-3-oxo-tridecanoyl-ACPNADP+ oxidoreductase, EC 1.1.1.100
   12-methyl-3-oxo-tridecanoyl-ACP + H+ + NADPH <=> 12-methyl-3-hydroxy-tridecanoyl-ACP + NADP+  (cytosol)
   Genes: HMPREF1020_RS05420 or HMPREF1020_RS00370 or HMPREF1020_RS16305 or HMPREF1020_RS10740 or HMPREF1020_RS14575 or HMPREF1020_RS16425 or HMPREF1020_RS21010 or HMPREF1020_RS01115 or HMPREF1020_RS04145 or HMPREF1020_RS11280

5. 3-oxoacyl-[acyl-carrier-protein] synthase (n-C12:0), EC 2.3.1.41
   Decanoyl-ACP (n-C10:0ACP) + H+ + Malonyl-[acyl-carrier protein] => 3-Oxododecanoyl-[acyl-carrier protein] + acyl carrier protein + CO2  (cytosol)
   Genes: (HMPREF1020_RS05440 or HMPREF1020_RS14555) and HMPREF1020_RS14580

6. 3-oxoacyl-[acyl-carrier-protein] reductase (n-C12:0), EC 1.1.1.100
   3-Oxododecanoyl-[acyl-carrier protein] + H+ + NADPH <=> (R)-3-Hydroxydodecanoyl-[acyl-carrier protein] + NADP+  (cytosol)
   Genes: HMPREF1020_RS05420 or HMPREF1020_RS10740 or HMPREF1020_RS16305 or HMPREF1020_RS00370 or HMPREF1020_RS16425 or HMPREF1020_RS14575 or HMPREF1020_RS01115 or HMPREF1020_RS04145 or HMPREF1020_RS11280 or HMPREF1020_RS21010

7. 12-methyl-tridecanoyl-ACPmalonyl-[acyl-carrier-protein] C-acyltransferase (decarboxylating), EC 2.3.1.41
   12-methyl-tridecanoyl-ACP + H+ + Malonyl-[acyl-carrier protein] => 14-methyl-3-oxo-pentadecanoyl-ACP + acyl carrier protein + CO2  (cytosol)
   Genes: (HMPREF1020_RS05440 or HMPREF1020_RS14555) and HMPREF1020_RS14580

8. 14-methyl-3-oxo-pentadecanoyl-ACPNADP+ oxidoreductase, EC 1.1.1.100
   14-methyl-3-oxo-pentadecanoyl-ACP + H+ + NADPH <=> 14-methyl-3-hydroxy-pentadecanoyl-ACP + NADP+  (cytosol)
   Genes: HMPREF1020_RS00370 or HMPREF1020_RS05420 or HMPREF1020_RS10740 or HMPREF1020_RS16305 or HMPREF1020_RS16425 or HMPREF1020_RS14575 or HMPREF1020_RS21010 or HMPREF1020_RS01115 or HMPREF1020_RS04145 or HMPREF1020_RS11280

9. 3-oxoacyl-[acyl-carrier-protein] synthase (n-C14:0), EC 2.3.1.41
   Dodecanoyl-ACP (n-C12:0ACP) + H+ + Malonyl-[acyl-carrier protein] => 3-Oxotetradecanoyl-[acyl-carrier protein] + acyl carrier protein + CO2  (cytosol)
   Genes: (HMPREF1020_RS14555 or HMPREF1020_RS05440) and HMPREF1020_RS14580

10. 3-oxoacyl-[acyl-carrier-protein] reductase (n-C14:0), EC 1.1.1.100
   3-Oxotetradecanoyl-[acyl-carrier protein] + H+ + NADPH <=> (R)-3-Hydroxytetradecanoyl-[acyl-carrier protein] + NADP+  (cytosol)
   Genes: HMPREF1020_RS11280 or HMPREF1020_RS01115 or HMPREF1020_RS04145 or HMPREF1020_RS21010 or HMPREF1020_RS14575 or HMPREF1020_RS16425 or HMPREF1020_RS05420 or HMPREF1020_RS16305 or HMPREF1020_RS10740 or HMPREF1020_RS00370

11. 3-oxoacyl-[acyl-carrier-protein] synthase (n-C16:0), EC 2.3.1.41
   H+ + Malonyl-[acyl-carrier protein] + Myristoyl-ACP (n-C14:0ACP) => 3-Oxohexadecanoyl-[acyl-carrier protein] + acyl carrier protein + CO2  (cytosol)
   Genes: HMPREF1020_RS14580 and (HMPREF1020_RS05440 or HMPREF1020_RS14555)

12. 3-oxoacyl-[acyl-carrier-protein] reductase (n-C16:0), EC 1.1.1.100
   3-Oxohexadecanoyl-[acyl-carrier protein] + H+ + NADPH <=> R-3-hydroxypalmitoyl-[acyl-carrier protein] + NADP+  (cytosol)
   Genes: HMPREF1020_RS01115 or HMPREF1020_RS04145 or HMPREF1020_RS11280 or HMPREF1020_RS21010 or HMPREF1020_RS00370 or HMPREF1020_RS05420 or HMPREF1020_RS10740 or HMPREF1020_RS16305 or HMPREF1020_RS14575 or HMPREF1020_RS16425

13. 3-oxoacyl-[acyl-carrier-protein] synthase (n-C18:0), EC 2.3.1.41
   H+ + Malonyl-[acyl-carrier protein] + Palmitoyl-ACP (n-C16:0ACP) => 3-Oxooctadecanoyl-[acyl-carrier protein] + acyl carrier protein + CO2  (cytosol)
   Genes: HMPREF1020_RS14580 and (HMPREF1020_RS14555 or HMPREF1020_RS05440)

14. 3-oxoacyl-[acyl-carrier-protein] reductase (n-C18:0), EC 1.1.1.100
   3-Oxooctadecanoyl-[acyl-carrier protein] + H+ + NADPH <=> (R)-3-Hydroxyoctadecanoyl-[acyl-carrier protein] + NADP+  (cytosol)
   Genes: HMPREF1020_RS05420 or HMPREF1020_RS00370 or HMPREF1020_RS16305 or HMPREF1020_RS10740 or HMPREF1020_RS16425 or HMPREF1020_RS14575 or HMPREF1020_RS21010 or HMPREF1020_RS01115 or HMPREF1020_RS04145 or HMPREF1020_RS11280

15. 2-methylpropionyl-ACPmalonyl-[acyl-carrier-protein] C-acyltransferase (decarboxylating), EC 2.3.1.41
   2-methylpropionyl-ACP,isobutyryl-ACP + H+ + Malonyl-[acyl-carrier protein] => 4-methyl-3-oxo-pentanoyl-ACP + acyl carrier protein + CO2  (cytosol)
   Genes: (HMPREF1020_RS14555 or HMPREF1020_RS05440) and HMPREF1020_RS14580

16. 4-methyl-3-oxo-pentanoyl-ACPNADP+ oxidoreductase, EC 1.1.1.100
   4-methyl-3-oxo-pentanoyl-ACP + H+ + NADPH <=> 4-methyl-3-hydroxy-pentanoyl-ACP + NADP+  (cytosol)
   Genes: HMPREF1020_RS04145 or HMPREF1020_RS01115 or HMPREF1020_RS11280 or HMPREF1020_RS21010 or HMPREF1020_RS10740 or HMPREF1020_RS05420 or HMPREF1020_RS16305 or HMPREF1020_RS00370 or HMPREF1020_RS14575 or HMPREF1020_RS16425

17. 3-methylbutanoyl-ACPmalonyl-[acyl-carrier-protein] C-acyltransferase (decarboxylating), EC 2.3.1.41
   3-methylbutanoyl-ACP,isovaleryl-ACP + H+ + Malonyl-[acyl-carrier protein] => 5-methyl-3-oxo-hexanoyl-ACP + acyl carrier protein + CO2  (cytosol)
   Genes: HMPREF1020_RS14580 and (HMPREF1020_RS14555 or HMPREF1020_RS05440)

18. 5-methyl-3-oxo-hexanoyl-ACPNADP+ oxidoreductase, EC 1.1.1.100
   5-methyl-3-oxo-hexanoyl-ACP + H+ + NADPH <=> 5-methyl-3-hydroxy-hexanoyl-ACP + NADP+  (cytosol)
   Genes: HMPREF1020_RS16425 or HMPREF1020_RS14575 or HMPREF1020_RS05420 or HMPREF1020_RS16305 or HMPREF1020_RS10740 or HMPREF1020_RS00370 or HMPREF1020_RS21010 or HMPREF1020_RS11280 or HMPREF1020_RS01115 or HMPREF1020_RS04145

19. 5-methyl-3-hydroxy-hexanoyl-ACP hydro-lyase, EC 4.2.1.59
   5-methyl-3-hydroxy-hexanoyl-ACP => 5-methyl-trans-hex-2-enoyl-ACP + H2O  (cytosol)

20. 5mthex2eACP[c][e]:nad[c]P+ oxidoreductase (A-specific), EC 1.3.1.10
   5-methyl-trans-hex-2-enoyl-ACP + H+ + NADPH => 5-methyl-hexanoyl-ACP + NADP+  (cytosol)

21. 5-methyl-hexanoyl-ACPmalonyl-[acyl-carrier-protein] C-acyltransferase (decarboxylating), EC 2.3.1.41
   5-methyl-hexanoyl-ACP + H+ + Malonyl-[acyl-carrier protein] => 7-methyl-3-oxo-octanoyl-ACP + acyl carrier protein + CO2  (cytosol)
   Genes: (HMPREF1020_RS05440 or HMPREF1020_RS14555) and HMPREF1020_RS14580

22. 7-methyl-3-oxo-octanoyl-ACPNADP+ oxidoreductase, EC 1.1.1.100
   7-methyl-3-oxo-octanoyl-ACP + H+ + NADPH <=> 7-methyl-3-hydroxy-octanoyl-ACP + NADP+  (cytosol)
   Genes: HMPREF1020_RS14575 or HMPREF1020_RS16425 or HMPREF1020_RS16305 or HMPREF1020_RS00370 or HMPREF1020_RS10740 or HMPREF1020_RS05420 or HMPREF1020_RS21010 or HMPREF1020_RS11280 or HMPREF1020_RS04145 or HMPREF1020_RS01115

23. 7-methyl-3-hydroxy-octanoyl-ACP hydro-lyase, EC 4.2.1.59
   7-methyl-3-hydroxy-octanoyl-ACP => 7-methyl-trans-oct-2-enoyl-ACP + H2O  (cytosol)

24. 7-methyl-trans-oct-2-enoyl-ACPNAD+ oxidoreductase (A-specific), EC 1.3.1.9
   7-methyl-trans-oct-2-enoyl-ACP + H+ + NADH => 7-methyl-octanoyl-ACP + NAD+  (cytosol)

25. 7-methyl-octanoyl-ACPmalonyl-[acyl-carrier-protein] C-acyltransferase (decarboxylating), EC 2.3.1.41
   7-methyl-octanoyl-ACP + H+ + Malonyl-[acyl-carrier protein] => 9-methyl-3-oxo-decanoyl-ACP + acyl carrier protein + CO2  (cytosol)
   Genes: HMPREF1020_RS14580 and (HMPREF1020_RS05440 or HMPREF1020_RS14555)

26. 9-methyl-3-oxo-decanoyl-ACPNADP+ oxidoreductase, EC 1.1.1.100
   9-methyl-3-oxo-decanoyl-ACP + H+ + NADPH <=> 9-methyl-3-hydroxy-decanoyl-ACP + NADP+  (cytosol)
   Genes: HMPREF1020_RS05420 or HMPREF1020_RS00370 or HMPREF1020_RS10740 or HMPREF1020_RS16305 or HMPREF1020_RS16425 or HMPREF1020_RS14575 or HMPREF1020_RS21010 or HMPREF1020_RS01115 or HMPREF1020_RS04145 or HMPREF1020_RS11280

27. 9-methyl-3-hydroxy-decanoyl-ACP hydro-lyase, EC 4.2.1.59
   9-methyl-3-hydroxy-decanoyl-ACP => 9-methyl-trans-dec-2-enoyl-ACP + H2O  (cytosol)

28. 9-methyl-trans-dec-2-enoyl-ACPNAD+ oxidoreductase (A-specific), EC 1.3.1.9
   9-methyl-trans-dec-2-enoyl-ACP + H+ + NADH => 9-methyl-decanoyl-ACP + NAD+  (cytosol)

29. 9-methyl-decanoyl-ACPmalonyl-[acyl-carrier-protein] C-acyltransferase (decarboxylating), EC 2.3.1.41
   9-methyl-decanoyl-ACP + H+ + Malonyl-[acyl-carrier protein] => 11-methyl-3-oxo-dodecanoyl-ACP + acyl carrier protein + CO2  (cytosol)
   Genes: HMPREF1020_RS14580 and (HMPREF1020_RS05440 or HMPREF1020_RS14555)

30. 11-methyl-3-oxo-dodecanoyl-ACPNADP+ oxidoreductase, EC 1.1.1.100
   11-methyl-3-oxo-dodecanoyl-ACP + H+ + NADPH <=> 11-methyl-3-hydroxy-dodecanoyl-ACP + NADP+  (cytosol)
   Genes: HMPREF1020_RS05420 or HMPREF1020_RS00370 or HMPREF1020_RS10740 or HMPREF1020_RS16305 or HMPREF1020_RS16425 or HMPREF1020_RS14575 or HMPREF1020_RS21010 or HMPREF1020_RS01115 or HMPREF1020_RS04145 or HMPREF1020_RS11280

31. 11-methyl-3-hydroxy-dodecanoyl-ACP hydro-lyase, EC 4.2.1.59
   11-methyl-3-hydroxy-dodecanoyl-ACP => 11-methyl-trans-dodec-2-enoyl-ACP + H2O  (cytosol)

32. 11-methyl-trans-dodec-2-enoyl-ACPNAD+ oxidoreductase (A-specific), EC 1.3.1.9
   11-methyl-trans-dodec-2-enoyl-ACP + H+ + NADH => 11-methyl-dodecanoyl-ACP + NAD+  (cytosol)

33. 11-methyl-dodecanoyl-ACPmalonyl-[acyl-carrier-protein] C-acyltransferase (decarboxylating), EC 2.3.1.41
   11-methyl-dodecanoyl-ACP + H+ + Malonyl-[acyl-carrier protein] => 13-methyl-3-oxo-tetra-decanoyl-ACP + acyl carrier protein + CO2  (cytosol)
   Genes: (HMPREF1020_RS05440 or HMPREF1020_RS14555) and HMPREF1020_RS14580

34. 13-methyl-3-oxo-tetra-decanoyl-ACPNADP+ oxidoreductase, EC 1.1.1.100
   13-methyl-3-oxo-tetra-decanoyl-ACP + H+ + NADPH <=> 13-methyl-3-hydroxy-tetra-decanoyl-ACP + NADP+  (cytosol)
   Genes: HMPREF1020_RS14575 or HMPREF1020_RS16425 or HMPREF1020_RS00370 or HMPREF1020_RS05420 or HMPREF1020_RS10740 or HMPREF1020_RS16305 or HMPREF1020_RS11280 or HMPREF1020_RS04145 or HMPREF1020_RS01115 or HMPREF1020_RS21010

35. 13-methyl-3-hydroxy-tetra-decanoyl-ACP hydro-lyase, EC 4.2.1.59
   13-methyl-3-hydroxy-tetra-decanoyl-ACP => 13-methyl-trans-tetra-dec-2-enoyl-ACP + H2O  (cytosol)

36. 13-methyl-trans-tetra-dec-2-enoyl-ACPNAD+ oxidoreductase (A-specific), EC 1.3.1.9
   13-methyl-trans-tetra-dec-2-enoyl-ACP + H+ + NADH => 13-methyl-tetra-decanoyl-ACP + NAD+  (cytosol)

37. 13-methyl-tetra-decanoyl-ACPmalonyl-[acyl-carrier-protein] C-acyltransferase (decarboxylating), EC 2.3.1.41
   13-methyl-tetra-decanoyl-ACP + H+ + Malonyl-[acyl-carrier protein] => 15-methyl-3-oxo-hexa-decanoyl-ACP + acyl carrier protein + CO2  (cytosol)
   Genes: HMPREF1020_RS14580 and (HMPREF1020_RS14555 or HMPREF1020_RS05440)

38. 15-methyl-3-oxo-hexa-decanoyl-ACPNADP+ oxidoreductase, EC 1.1.1.100
   15-methyl-3-oxo-hexa-decanoyl-ACP + H+ + NADPH <=> 15-methyl-3-hydroxy-hexa-decanoyl-ACP + NADP+  (cytosol)
   Genes: HMPREF1020_RS11280 or HMPREF1020_RS01115 or HMPREF1020_RS04145 or HMPREF1020_RS21010 or HMPREF1020_RS16425 or HMPREF1020_RS14575 or HMPREF1020_RS05420 or HMPREF1020_RS10740 or HMPREF1020_RS00370 or HMPREF1020_RS16305

39. 15-methyl-3-hydroxy-hexa-decanoyl-ACP hydro-lyase, EC 4.2.1.59
   15-methyl-3-hydroxy-hexa-decanoyl-ACP => 15-methyl-trans-hexa-dec-2-enoyl-ACP + H2O  (cytosol)

40. 15-methyl-trans-hexa-dec-2-enoyl-ACPNAD+ oxidoreductase (A-specific), EC 1.3.1.9
   15-methyl-trans-hexa-dec-2-enoyl-ACP + H+ + NADH => 15-methyl-hexa-decanoyl-ACP + NAD+  (cytosol)

41. 4-methyl-3-oxo-hexanoyl-ACPmalonyl-[acyl-carrier-protein] C-acyltransferase (decarboxylating), EC 2.3.1.41
   2-methylbutanoyl-ACP,2-methylbutyryl-ACP + H+ + Malonyl-[acyl-carrier protein] => 4-methyl-3-oxo-hexanoyl-ACP + acyl carrier protein + CO2  (cytosol)
   Genes: (HMPREF1020_RS14555 or HMPREF1020_RS05440) and HMPREF1020_RS14580

42. 4-methyl-3-oxo-hexanoyl-ACPNADP+ oxidoreductase, EC 1.1.1.100
   4-methyl-3-oxo-hexanoyl-ACP + H+ + NADPH <=> 4-methyl-3-hydroxy-hexanoyl-ACP + NADP+  (cytosol)
   Genes: HMPREF1020_RS11280 or HMPREF1020_RS04145 or HMPREF1020_RS01115 or HMPREF1020_RS21010 or HMPREF1020_RS16425 or HMPREF1020_RS14575 or HMPREF1020_RS00370 or HMPREF1020_RS05420 or HMPREF1020_RS10740 or HMPREF1020_RS16305

43. 4-methyl-3-hydroxy-hexanoyl-ACP hydro-lyase, EC 4.2.1.59
   4-methyl-3-hydroxy-hexanoyl-ACP => 4-methyl-trans-hex-2-enoyl-ACP + H2O  (cytosol)

44. 4mthex2eACP[c][e]:nad[c]P+ oxidoreductase (A-specific), EC 1.3.1.10
   4-methyl-trans-hex-2-enoyl-ACP + H+ + NADPH => 4-methyl-hexanoyl-ACP + NADP+  (cytosol)

45. 4-methyl-hexanoyl-ACPmalonyl-[acyl-carrier-protein] C-acyltransferase (decarboxylating), EC 2.3.1.41
   4-methyl-hexanoyl-ACP + H+ + Malonyl-[acyl-carrier protein] => 6-methyl-3-oxo-octanoyl-ACP + acyl carrier protein + CO2  (cytosol)
   Genes: (HMPREF1020_RS05440 or HMPREF1020_RS14555) and HMPREF1020_RS14580

46. 6-methyl-3-oxo-octanoyl-ACPNADP+ oxidoreductase, EC 1.1.1.100
   6-methyl-3-oxo-octanoyl-ACP + H+ + NADPH <=> 6-methyl-3-hydroxy-octanoyl-ACP + NADP+  (cytosol)
   Genes: HMPREF1020_RS14575 or HMPREF1020_RS16425 or HMPREF1020_RS10740 or HMPREF1020_RS00370 or HMPREF1020_RS05420 or HMPREF1020_RS16305 or HMPREF1020_RS11280 or HMPREF1020_RS04145 or HMPREF1020_RS01115 or HMPREF1020_RS21010

47. 6-methyl-3-hydroxy-octanoyl-ACP hydro-lyase, EC 4.2.1.59
   6-methyl-3-hydroxy-octanoyl-ACP => 6-methyl-trans-oct-2-enoyl-ACP + H2O  (cytosol)

48. 6-methyl-trans-oct-2-enoyl-ACPNAD+ oxidoreductase (A-specific), EC 1.3.1.9
   6-methyl-trans-oct-2-enoyl-ACP + H+ + NADH => 6-methyl-octanoyl-ACP + NAD+  (cytosol)

49. 6-methyl-octanoyl-ACPmalonyl-[acyl-carrier-protein] C-acyltransferase (decarboxylating), EC 2.3.1.41
   6-methyl-octanoyl-ACP + H+ + Malonyl-[acyl-carrier protein] => 8-methyl-3-oxo-decanoyl-ACP + acyl carrier protein + CO2  (cytosol)
   Genes: HMPREF1020_RS14580 and (HMPREF1020_RS14555 or HMPREF1020_RS05440)

50. 8-methyl-3-oxo-decanoyl-ACPNADP+ oxidoreductase, EC 1.1.1.100
   8-methyl-3-oxo-decanoyl-ACP + H+ + NADPH <=> 8-methyl-3-hydroxy-decanoyl-ACP + NADP+  (cytosol)
   Genes: HMPREF1020_RS10740 or HMPREF1020_RS00370 or HMPREF1020_RS05420 or HMPREF1020_RS16305 or HMPREF1020_RS16425 or HMPREF1020_RS14575 or HMPREF1020_RS21010 or HMPREF1020_RS01115 or HMPREF1020_RS04145 or HMPREF1020_RS11280

51. 8-methyl-3-hydroxy-decanoyl-ACP hydro-lyase, EC 4.2.1.59
   8-methyl-3-hydroxy-decanoyl-ACP => 8-methyl-trans-dec-2-enoyl-ACP + H2O  (cytosol)

52. 8-methyl-trans-dec-2-enoyl-ACPNAD+ oxidoreductase (A-specific), EC 1.3.1.9
   8-methyl-trans-dec-2-enoyl-ACP + H+ + NADH => 8-methyl-decanoyl-ACP + NAD+  (cytosol)

53. 8-methyl-decanoyl-ACPmalonyl-[acyl-carrier-protein] C-acyltransferase (decarboxylating), EC 2.3.1.41
   8-methyl-decanoyl-ACP + H+ + Malonyl-[acyl-carrier protein] => 10-methyl-3-oxo-dodecanoyl-ACP + acyl carrier protein + CO2  (cytosol)
   Genes: HMPREF1020_RS14580 and (HMPREF1020_RS05440 or HMPREF1020_RS14555)

54. 10-methyl-3-oxo-dodecanoyl-ACPNADP+ oxidoreductase, EC 1.1.1.100
   10-methyl-3-oxo-dodecanoyl-ACP + H+ + NADPH <=> 10-methyl-3-hydroxy-dodecanoyl-ACP + NADP+  (cytosol)
   Genes: HMPREF1020_RS16305 or HMPREF1020_RS05420 or HMPREF1020_RS00370 or HMPREF1020_RS10740 or HMPREF1020_RS16425 or HMPREF1020_RS14575 or HMPREF1020_RS04145 or HMPREF1020_RS01115 or HMPREF1020_RS11280 or HMPREF1020_RS21010

55. 10-methyl-3-hydroxy-dodecanoyl-ACP hydro-lyase, EC 4.2.1.59
   10-methyl-3-hydroxy-dodecanoyl-ACP => 10-methyl-trans-dodec-2-enoyl-ACP + H2O  (cytosol)

56. 10-methyl-trans-dodec-2-enoyl-ACPNAD+ oxidoreductase (A-specific), EC 1.3.1.9
   10-methyl-trans-dodec-2-enoyl-ACP + H+ + NADH => 10-methyl-dodecanoyl-ACP + NAD+  (cytosol)

57. 10-methyl-dodecanoyl-ACPmalonyl-[acyl-carrier-protein] C-acyltransferase (decarboxylating), EC 2.3.1.41
   10-methyl-dodecanoyl-ACP + H+ + Malonyl-[acyl-carrier protein] => 12-methyl-3-oxo-tetra-decanoyl-ACP + acyl carrier protein + CO2  (cytosol)
   Genes: HMPREF1020_RS14580 and (HMPREF1020_RS14555 or HMPREF1020_RS05440)

58. 12-methyl-3-oxo-tetra-decanoyl-ACPNADP+ oxidoreductase, EC 1.1.1.100
   12-methyl-3-oxo-tetra-decanoyl-ACP + H+ + NADPH <=> 12-methyl-3-hydroxy-tetra-decanoyl-ACP + NADP+  (cytosol)
   Genes: HMPREF1020_RS00370 or HMPREF1020_RS10740 or HMPREF1020_RS05420 or HMPREF1020_RS16305 or HMPREF1020_RS16425 or HMPREF1020_RS14575 or HMPREF1020_RS01115 or HMPREF1020_RS04145 or HMPREF1020_RS11280 or HMPREF1020_RS21010

59. 12-methyl-3-hydroxy-tetra-decanoyl-ACP hydro-lyase, EC 4.2.1.59
   12-methyl-3-hydroxy-tetra-decanoyl-ACP => 12-methyl-trans-tetra-dec-2-enoyl-ACP + H2O  (cytosol)

60. 12-methyl-trans-tetra-dec-2-enoyl-ACPNAD+ oxidoreductase (A-specific), EC 1.3.1.9
   12-methyl-trans-tetra-dec-2-enoyl-ACP + H+ + NADH => 12-methyl-tetra-decanoyl-ACP + NAD+  (cytosol)

61. 12-methyl-tetra-decanoyl-ACPmalonyl-[acyl-carrier-protein] C-acyltransferase (decarboxylating), EC 2.3.1.41
   12-methyl-tetra-decanoyl-ACP + H+ + Malonyl-[acyl-carrier protein] => 14-methyl-3-oxo-hexa-decanoyl-ACP + acyl carrier protein + CO2  (cytosol)
   Genes: HMPREF1020_RS14580 and (HMPREF1020_RS14555 or HMPREF1020_RS05440)

62. 14-methyl-3-oxo-hexa-decanoyl-ACPNADP+ oxidoreductase, EC 1.1.1.100
   14-methyl-3-oxo-hexa-decanoyl-ACP + H+ + NADPH <=> 14-methyl-3-hydroxy-hexa-decanoyl-ACP + NADP+  (cytosol)
   Genes: HMPREF1020_RS10740 or HMPREF1020_RS00370 or HMPREF1020_RS16305 or HMPREF1020_RS05420 or HMPREF1020_RS14575 or HMPREF1020_RS16425 or HMPREF1020_RS01115 or HMPREF1020_RS04145 or HMPREF1020_RS11280 or HMPREF1020_RS21010

63. 14-methyl-3-hydroxy-hexa-decanoyl-ACP hydro-lyase, EC 4.2.1.59
   14-methyl-3-hydroxy-hexa-decanoyl-ACP => 14-methyl-trans-hexa-dec-2-enoyl-ACP + H2O  (cytosol)

64. 14-methyl-trans-hexa-dec-2-enoyl-ACPNAD+ oxidoreductase (A-specific), EC 1.3.1.9
   14-methyl-trans-hexa-dec-2-enoyl-ACP + H+ + NADH => 14-methyl-hexa-decanoyl-ACP + NAD+  (cytosol)

65. 4-methyl-pentanoyl-ACPmalonyl-[acyl-carrier-protein] C-acyltransferase (decarboxylating), EC 2.3.1.41
   4-methyl-pentanoyl-ACP + H+ + Malonyl-[acyl-carrier protein] => 6-methyl-3-oxo-heptanoyl-ACP + acyl carrier protein + CO2  (cytosol)
   Genes: (HMPREF1020_RS14555 or HMPREF1020_RS05440) and HMPREF1020_RS14580

66. 6-methyl-3-oxo-heptanoyl-ACPNADP+ oxidoreductase, EC 1.1.1.100
   6-methyl-3-oxo-heptanoyl-ACP + H+ + NADPH <=> 6-methyl-3-hydroxy-heptanoyl-ACP + NADP+  (cytosol)
   Genes: HMPREF1020_RS00370 or HMPREF1020_RS16305 or HMPREF1020_RS10740 or HMPREF1020_RS05420 or HMPREF1020_RS16425 or HMPREF1020_RS14575 or HMPREF1020_RS21010 or HMPREF1020_RS01115 or HMPREF1020_RS04145 or HMPREF1020_RS11280

67. 3-oxoacyl-[acyl-carrier-protein] synthase (n-C6:0), EC 2.3.1.41
   Butyryl-ACP (n-C4:0ACP) + H+ + Malonyl-[acyl-carrier protein] => 3-Oxohexanoyl-[acyl-carrier protein] + acyl carrier protein + CO2  (cytosol)
   Genes: (HMPREF1020_RS14555 or HMPREF1020_RS05440) and HMPREF1020_RS14580

68. 3-oxoacyl-[acyl-carrier-protein] reductase (n-C6:0), EC 1.1.1.100
   3-Oxohexanoyl-[acyl-carrier protein] + H+ + NADPH <=> (R)-3-Hydroxyhexanoyl-[acyl-carrier protein] + NADP+  (cytosol)
   Genes: HMPREF1020_RS01115 or HMPREF1020_RS04145 or HMPREF1020_RS11280 or HMPREF1020_RS21010 or HMPREF1020_RS05420 or HMPREF1020_RS00370 or HMPREF1020_RS10740 or HMPREF1020_RS16305 or HMPREF1020_RS16425 or HMPREF1020_RS14575

69. 6-methyl-heptanoyl-ACPmalonyl-[acyl-carrier-protein] C-acyltransferase (decarboxylating), EC 2.3.1.41
   6-methyl-heptanoyl-ACP + H+ + Malonyl-[acyl-carrier protein] => 8-methyl-3-oxo-nonanoyl-ACP + acyl carrier protein + CO2  (cytosol)
   Genes: (HMPREF1020_RS05440 or HMPREF1020_RS14555) and HMPREF1020_RS14580

70. 8-methyl-3-oxo-nonanoyl-ACPNADP+ oxidoreductase, EC 1.1.1.100
   8-methyl-3-oxo-nonanoyl-ACP + H+ + NADPH <=> 8-methyl-3-hydroxy-nonanoyl-ACP + NADP+  (cytosol)
   Genes: HMPREF1020_RS21010 or HMPREF1020_RS11280 or HMPREF1020_RS01115 or HMPREF1020_RS04145 or HMPREF1020_RS14575 or HMPREF1020_RS16425 or HMPREF1020_RS05420 or HMPREF1020_RS16305 or HMPREF1020_RS00370 or HMPREF1020_RS10740

71. 3-oxoacyl-[acyl-carrier-protein] synthase (n-C8:0), EC 2.3.1.41
   H+ + Hexanoyl-ACP (n-C6:0ACP) + Malonyl-[acyl-carrier protein] => 3-Oxooctanoyl-[acyl-carrier protein] + acyl carrier protein + CO2  (cytosol)
   Genes: HMPREF1020_RS14580 and (HMPREF1020_RS05440 or HMPREF1020_RS14555)

72. 3-oxoacyl-[acyl-carrier-protein] reductase (n-C8:0), EC 1.1.1.100
   3-Oxooctanoyl-[acyl-carrier protein] + H+ + NADPH <=> (R)-3-Hydroxyoctanoyl-[acyl-carrier protein] + NADP+  (cytosol)
   Genes: HMPREF1020_RS11280 or HMPREF1020_RS04145 or HMPREF1020_RS01115 or HMPREF1020_RS21010 or HMPREF1020_RS14575 or HMPREF1020_RS16425 or HMPREF1020_RS10740 or HMPREF1020_RS05420 or HMPREF1020_RS00370 or HMPREF1020_RS16305

73. 8-methyl-nonanoyl-ACPmalonyl-[acyl-carrier-protein] C-acyltransferase (decarboxylating), EC 2.3.1.41
   8-methyl-nonanoyl-ACP + H+ + Malonyl-[acyl-carrier protein] => 10-methyl-3-oxo-undecanoyl-ACP + acyl carrier protein + CO2  (cytosol)
   Genes: (HMPREF1020_RS14555 or HMPREF1020_RS05440) and HMPREF1020_RS14580

74. 10-methyl-3-oxo-undecanoyl-ACPNADP+ oxidoreductase, EC 1.1.1.100
   10-methyl-3-oxo-undecanoyl-ACP + H+ + NADPH <=> 10-methyl-3-hydroxy-undecanoyl-ACP + NADP+  (cytosol)
   Genes: HMPREF1020_RS01115 or HMPREF1020_RS04145 or HMPREF1020_RS11280 or HMPREF1020_RS21010 or HMPREF1020_RS00370 or HMPREF1020_RS16305 or HMPREF1020_RS10740 or HMPREF1020_RS05420 or HMPREF1020_RS14575 or HMPREF1020_RS16425

75. 3-hydroxyacyl-CoA dehydratase (3-hydroxyisobutyryl-CoA), EC 4.2.1.17
   2-Methylprop-2-enoyl-CoA + H2O => (S)-3-Hydroxyisobutyryl-CoA  (cytosol)
   Genes: HMPREF1020_RS23600 or HMPREF1020_RS18735 or HMPREF1020_RS15100 or HMPREF1020_RS13850

76. 3-hydroxyacyl-CoA ((R)-3-hydroxybutanoyl-CoA), EC 4.2.1.55
   (R)-3-hydroxybutanoyl-CoA(4-) <=> crotonoyl-CoA(4-) + H2O  (cytosol)
   Genes: HMPREF1020_RS10840 or HMPREF1020_RS10805

77. 3-hydroxyacyl-CoA dehydratase (3-hydroxybutanoyl-CoA), EC 4.2.1.17
   (S)-3-hydroxybutanoyl-CoA(4-) <=> crotonoyl-CoA(4-) + H2O  (cytosol)
   Genes: HMPREF1020_RS23600 or HMPREF1020_RS18735 or HMPREF1020_RS13850 or HMPREF1020_RS15100

78. 2-Methylprop-2-enoyl-CoA (2-Methylbut-2-enoyl-CoA), EC 4.2.1.17
   2-methylcrotonoyl-CoA(4-) + H2O <=> (2S,3S)-3-hydroxy-2-methylbutanoyl-CoA(4-)  (cytosol)
   Genes: HMPREF1020_RS18735 or HMPREF1020_RS23600 or HMPREF1020_RS13850 or HMPREF1020_RS15100

79. 3-hydroxyacyl-CoA dehydrogenase (2-Methylacetoacetyl-CoA), EC 1.1.1.35
   (2S,3S)-3-hydroxy-2-methylbutanoyl-CoA(4-) + NAD+ <=> 2-methylacetoacetyl-CoA(4-) + H+ + NADH  (cytosol)
   Genes: unknown gene and (HMPREF1020_RS10800 or HMPREF1020_RS15110)

80. Fatty-Acid- Coenzyme A Ligase (Tetradecanoate), EC 6.2.1.3
   ATP + CoA + tetradecanoate (n-C14:0) => AMP + Diphosphate + Tetradecanoyl-CoA (n-C14:0CoA)  (cytosol)
   Genes: HMPREF1020_RS05415 or HMPREF1020_RS04125

81. C160 Fatty Acid Activation, EC 6.2.1.3
   ATP + CoA + Hexadecanoate (n-C16:0) => AMP + Palmitoyl-CoA (n-C16:0CoA) + Diphosphate  (cytosol)
   Genes: HMPREF1020_RS04125 or HMPREF1020_RS05415

82. Fatty-Acid- Coenzyme A Ligase (Hexadecenoate)
   ATP + CoA + Hexadecenoate (n-C16:1) <=> AMP + Hexadecenoyl-CoA (n-C16:1CoA) + Diphosphate  (cytosol)
   Genes: HMPREF1020_RS04125 or HMPREF1020_RS05415

83. C180 Fatty Acid Activation, EC 6.2.1.3
   ATP + CoA + octadecanoate (n-C18:0) => AMP + Diphosphate + Stearoyl-CoA (n-C18:0CoA)  (cytosol)
   Genes: HMPREF1020_RS04125 or HMPREF1020_RS05415

84. C181 Fatty Acid Activation, EC 6.2.1.3
   ATP + CoA + octadecenoate (n-C18:1) => AMP + Octadecenoyl-CoA (n-C18:1CoA) + Diphosphate  (cytosol)
   Genes: HMPREF1020_RS05415 or HMPREF1020_RS04125

85. fatty-acid--CoA ligase (ANTEISO15), EC 6.2.1.3
   ATP + CoA + Fatty acid (Anteiso-C15:0) <=> fa4coa,Anteiso-C15:0 CoA Anteisopentadecanoyl-CoA + AMP + Diphosphate  (cytosol)
   Genes: HMPREF1020_RS05415 or HMPREF1020_RS04125

86. fatty-acid--CoA ligase (ANTEISO17), EC 6.2.1.3
   ATP + CoA + Fatty acid (Anteiso-C17:0) <=> fa12coa,Anteiso-C17:0 CoA Anteisoheptadecanoyl-CoA + AMP + Diphosphate  (cytosol)
   Genes: HMPREF1020_RS05415 or HMPREF1020_RS04125

87. fatty-acid--CoA ligase (ISO14), EC 6.2.1.3
   ATP + CoA + Fatty acid (Iso-C14:0) <=> AMP + fa1coa,Iso-C14:0 CoA Isotetradecanoyl-CoA + Diphosphate  (cytosol)
   Genes: HMPREF1020_RS04125 or HMPREF1020_RS05415

88. fatty-acid--CoA ligase (ISO15), EC 6.2.1.3
   ATP + CoA + Fatty acid (Iso-C15:0) <=> AMP + fa3coa,Iso-C15:0 CoA Isopentadecanoyl-CoA + Diphosphate  (cytosol)
   Genes: HMPREF1020_RS05415 or HMPREF1020_RS04125

89. fatty-acid--CoA ligase (ISO16), EC 6.2.1.3
   ATP + CoA + Fatty acid (iso-C16:0) <=> AMP + fa6coa,Iso-C16:0 CoA Isohexadecanoyl-CoA + Diphosphate  (cytosol)
   Genes: HMPREF1020_RS04125 or HMPREF1020_RS05415

90. fatty-acid--CoA ligase (ISO17), EC 6.2.1.3
   ATP + CoA + Fatty acid (Iso-C17:0) <=> AMP + fa11coa, Iso-C17:0 CoA Isoheptadecanoyl-CoA + Diphosphate  (cytosol)
   Genes: HMPREF1020_RS04125 or HMPREF1020_RS05415

91. 3-hydroxyacyl-CoA dehydrogenase (acetoacetyl-CoA), EC 1.1.1.35
   Acetoacetyl-CoA + H+ + NADH <=> (S)-3-hydroxybutanoyl-CoA(4-) + NAD+  (cytosol)
   Genes: unknown gene and (HMPREF1020_RS15110 or HMPREF1020_RS10800)

92. 3-hydroxyacyl-CoA dehydrogenase (3-oxohexanoyl-CoA), EC 1.1.1.35
   3-Oxohexanoyl-CoA + H+ + NADH <=> (S)-3-Hydroxyhexanoyl-CoA + NAD+  (cytosol)
   Genes: unknown gene and (HMPREF1020_RS15110 or HMPREF1020_RS10800)

93. 3-hydroxyacyl-CoA dehydrogenase (3-oxooctanoyl-CoA), EC 1.1.1.35
   3-Oxooctanoyl-CoA + H+ + NADH <=> (S)-3-Hydroxyoctanoyl-CoA + NAD+  (cytosol)
   Genes: (HMPREF1020_RS15110 or HMPREF1020_RS10800) and unknown gene

94. 3-hydroxyacyl-CoA dehydratase (3-hydroxyoctanoyl-CoA), EC 4.2.1.17
   (S)-3-Hydroxyoctanoyl-CoA <=> H2O + trans-Oct-2-enoyl-CoA  (cytosol)
   Genes: HMPREF1020_RS18735 or HMPREF1020_RS23600 or HMPREF1020_RS15100 or HMPREF1020_RS13850

95. 3-hydroxyacyl-CoA dehydrogenase (3-oxodecanoyl-CoA), EC 1.1.1.35
   3-Oxodecanoyl-CoA + H+ + NADH <=> (S)-3-Hydroxydecanoyl-CoA + NAD+  (cytosol)
   Genes: unknown gene and (HMPREF1020_RS10800 or HMPREF1020_RS15110)

96. 3-hydroxyacyl-CoA dehydratase (3-hydroxydecanoyl-CoA), EC 4.2.1.17
   (S)-3-Hydroxydecanoyl-CoA <=> trans-Dec-2-enoyl-CoA + H2O  (cytosol)
   Genes: HMPREF1020_RS13850 or HMPREF1020_RS15100 or HMPREF1020_RS23600 or HMPREF1020_RS18735

97. 3-hydroxyacyl-CoA dehydrogenase (3-oxododecanoyl-CoA), EC 1.1.1.35
   3-Oxododecanoyl-CoA + H+ + NADH <=> (S)-3-Hydroxydodecanoyl-CoA + NAD+  (cytosol)
   Genes: (HMPREF1020_RS10800 or HMPREF1020_RS15110) and unknown gene

98. 3-hydroxyacyl-CoA dehydratase (3-hydroxydodecanoyl-CoA), EC 4.2.1.17
   (S)-3-Hydroxydodecanoyl-CoA <=> trans-Dodec-2-enoyl-CoA + H2O  (cytosol)
   Genes: HMPREF1020_RS15100 or HMPREF1020_RS13850 or HMPREF1020_RS23600 or HMPREF1020_RS18735

99. 3-hydroxyacyl-CoA dehydrogenase (3-oxotetradecanoyl-CoA), EC 1.1.1.35
   3-Oxotetradecanoyl-CoA + H+ + NADH <=> (S)-3-Hydroxytetradecanoyl-CoA + NAD+  (cytosol)
   Genes: unknown gene and (HMPREF1020_RS15110 or HMPREF1020_RS10800)

100. 3-hydroxyacyl-CoA dehydratase (3-hydroxytetradecanoyl-CoA), EC 4.2.1.17
   (S)-3-Hydroxytetradecanoyl-CoA <=> H2O + trans-Tetradec-2-enoyl-CoA  (cytosol)
   Genes: HMPREF1020_RS13850 or HMPREF1020_RS15100 or HMPREF1020_RS23600 or HMPREF1020_RS18735

101. 3-hydroxyacyl-CoA dehydrogenase (3-oxohexadecanoyl-CoA), EC 1.1.1.35
   3-oxopalmitoyl-CoA(4-) + H+ + NADH <=> (S)-3-Hydroxyhexadecanoyl-CoA + NAD+  (cytosol)
   Genes: (HMPREF1020_RS10800 or HMPREF1020_RS15110) and unknown gene

102. 3-hydroxyacyl-CoA dehydratase (3-hydroxyhexadecanoyl-CoA), EC 4.2.1.17
   (S)-3-Hydroxyhexadecanoyl-CoA <=> H2O + trans-Hexadec-2-enoyl-CoA  (cytosol)
   Genes: HMPREF1020_RS13850 or HMPREF1020_RS15100 or HMPREF1020_RS18735 or HMPREF1020_RS23600

103. 3-hydroxyadipyl-CoA dehydrogenase (NADH), EC 1.1.1.35
   (3S)-3-Hydroxyadipyl-CoA + NAD+ => H+ + NADH + 3-Oxoadipyl-CoA  (cytosol)
   Genes: unknown gene and (HMPREF1020_RS10800 or HMPREF1020_RS15110)

104. beta-ketoacyl-ACP synthase, EC 2.3.1.41
   Acetyl-ACP + H+ + Malonyl-[acyl-carrier protein] => acyl carrier protein + Acetoacetyl-ACP + CO2  (cytosol)
   Genes: HMPREF1020_RS14580 and (HMPREF1020_RS14555 or HMPREF1020_RS05440)

105. 3-oxoacyl-[acyl-carrier-protein] reductase (n-C4:0), EC 1.1.1.100
   Acetoacetyl-ACP + H+ + NADPH <=> (3R)-3-Hydroxyacyl-[acyl-carrier protein] + NADP+  (cytosol)
   Genes: HMPREF1020_RS14575 or HMPREF1020_RS16425 or HMPREF1020_RS05420 or HMPREF1020_RS16305 or HMPREF1020_RS10740 or HMPREF1020_RS00370 or HMPREF1020_RS11280 or HMPREF1020_RS01115 or HMPREF1020_RS04145 or HMPREF1020_RS21010

Subsystem: Fatty acid synthesis